Cardiolipin Biosynthesis CL(i-12:0/i-20:0/a-17:0/i-21:0) (SMP0053715, PW054623)

Organism: Homo sapiens
Category: Disease

Reactions
1. NADH + Dihydroxyacetone phosphate + Hydrogen Ion => NAD + Glycerol 3-phosphate; enzyme: Glycerol-3-phosphate dehydrogenase [NAD(+)], cytoplasmic (GPD1)
2. Isododecanoyl-CoA + Glycerol 3-phosphate => Coenzyme A + LPA(i-12:0/0:0); enzyme: Glycerol-3-phosphate acyltransferase 1, mitochondrial (GPAM)
3. LPA(i-12:0/0:0) + Isoeicosanoyl-CoA => Coenzyme A + PA(i-12:0/i-20:0); enzyme: 1-acyl-sn-glycerol-3-phosphate acyltransferase epsilon (AGPAT5)
4. Cytidine triphosphate + PA(i-12:0/i-20:0) => CDP-DG(i-12:0/i-20:0) + Pyrophosphate; enzyme: Phosphatidate cytidylyltransferase 2 (CDS2); EC 2.7.7.41
5. CDP-DG(i-12:0/i-20:0) + Glycerol 3-phosphate => Cytidine monophosphate + PGP(i-12:0/i-20:0); enzyme: CDP-diacylglycerol--glycerol-3-phosphate 3-phosphatidyltransferase, mitochondrial (PGS1); EC 2.7.8.5
6. Water + PGP(i-12:0/i-20:0) => Phosphate + PG(i-12:0/i-20:0); enzyme: Phosphatidylglycerophosphatase and protein-tyrosine phosphatase 1 (PTPMT1)
7. CDP-DG(a-17:0/i-21:0) + PG(i-12:0/i-20:0) => Cytidine monophosphate + CL(i-12:0/i-20:0/a-17:0/i-21:0); enzyme: Cardiolipin synthase (CRLS1)

Linked pathways
Glycolysis via Dihydroxyacetone phosphate

Proteins
Phosphatidate cytidylyltransferase 2 (CDS2, O95674); Cardiolipin synthase (CRLS1, Q9UJA2); CDP-diacylglycerol--glycerol-3-phosphate 3-phosphatidyltransferase, mitochondrial (PGS1, Q32NB8); Glycerol-3-phosphate acyltransferase 1, mitochondrial (GPAM, Q9HCL2); Glycerol-3-phosphate dehydrogenase [NAD(+)], cytoplasmic (GPD1, P21695); Phosphatidylglycerophosphatase and protein-tyrosine phosphatase 1 (PTPMT1, Q8WUK0); 1-acyl-sn-glycerol-3-phosphate acyltransferase epsilon (AGPAT5, Q9NUQ2)

Metabolites
CDP-DG(a-17:0/i-21:0); CDP-DG(i-12:0/i-20:0); CL(i-12:0/i-20:0/a-17:0/i-21:0); Coenzyme A; Cytidine monophosphate; Cytidine triphosphate; Dihydroxyacetone phosphate; Glycerol 3-phosphate; Hydrogen Ion; Isododecanoyl-CoA; Isoeicosanoyl-CoA; LPA(i-12:0/0:0); NAD; NADH; PA(i-12:0/i-20:0); PG(i-12:0/i-20:0); PGP(i-12:0/i-20:0); Phosphate; Pyrophosphate; Water

Summary
Cardiolipin (CL) is an important component of the inner mitochondrial membrane where it constitutes about 20% of the total lipid composition. It is essential for the optimal function of numerous enzymes that are involved in mitochondrial energy metabolism. (Wikipedia) Cardiolipin biosynthesis occurs mainly in the mitochondria, but there also exists an alternative synthesis route for CDP-diacylglycerol that takes place in the endoplasmic reticulum. This second route may supplement this pathway. All membrane-localized enzymes are coloured dark green in the image. First, dihydroxyacetone phosphate (or glycerone phosphate) from glycolysis is used by the cytosolic enzyme glycerol-3-phosphate dehydrogenase [NAD(+)] to synthesize sn-glycerol 3-phosphate. Second, the mitochondrial outer membrane enzyme glycerol-3-phosphate acyltransferase esterifies an acyl-group to the sn-1 position of sn-glycerol 3-phosphate to form 1-acyl-sn-glycerol 3-phosphate (lysophosphatidic acid or LPA). Third, the enzyme 1-acyl-sn-glycerol-3-phosphate acyltransferase converts LPA into phosphatidic acid (PA or 1,2-diacyl-sn-glycerol 3-phosphate) by esterifying an acyl-group to the sn-2 position of the glycerol backbone. PA is then transferred to the inner mitochondrial membrane to continue cardiolipin synthesis. Fourth, magnesium-dependent phosphatidate cytidylyltransferase catalyzes the conversion of PA into CDP-diacylglycerol. Fifth, CDP-diacylglycerol--glycerol-3-phosphate 3-phosphatidyltransferase synthesizes phosphatidylglycerophosphate (PGP). Sixth, phosphatidylglycerophosphatase and protein-tyrosine phosphatase dephosphorylates PGP to form phosphatidylglycerol (PG). Last, cardiolipin synthase catalyzes the synthesis of cardiolipin by transferring a phosphatidyl group from a second CDP-diacylglycerol to PG. It requires a divalent metal cation cofactor. Newly synthesized cardiolipins undergo remodeling, a process carried out by the enzyme tafazzin. A mutated tafazzin gene disrupts this post-synthetic remodeling and causes Barth syndrome (BTHS), an X-linked human disease (PMID: 16973164). BTHS patients seem to lack acyl specificity and consequently, many potential cardiolipin species can exist (PMID: 16226238).

References
PMID 16678169, PMID 21173190, PMID 22409430, PMID 18238778, PMID 16460752, PMID 24549054, PMID 7772607, PMID 14702039, PMID 17974005